Cardiolipin Biosynthesis CL(10:0/11:0/i-17:0/20:0) (SMP0176359, PW178051)

Organism: Homo sapiens
Category: Metabolic

Description
Cardiolipin (CL) is an important component of the inner mitochondrial membrane where it constitutes about 20% of the total lipid composition. It is essential for the optimal function of numerous enzymes that are involved in mitochondrial energy metabolism (Wikipedia). Cardiolipin biosynthesis occurs mainly in the mitochondria, but there also exists an alternative synthesis route for CDP-diacylglycerol that takes place in the endoplasmic reticulum. This second route may supplement this pathway. All membrane-localized enzymes are coloured dark green in the image. First, dihydroxyacetone phosphate (or glycerone phosphate) from glycolysis is used by the cytosolic enzyme glycerol-3-phosphate dehydrogenase [NAD(+)] to synthesize sn-glycerol 3-phosphate. Second, the mitochondrial outer membrane enzyme glycerol-3-phosphate acyltransferase esterifies an acyl-group to the sn-1 position of sn-glycerol 3-phosphate to form 1-acyl-sn-glycerol 3-phosphate (lysophosphatidic acid or LPA). Third, the enzyme 1-acyl-sn-glycerol-3-phosphate acyltransferase converts LPA into phosphatidic acid (PA or 1,2-diacyl-sn-glycerol 3-phosphate) by esterifying an acyl-group to the sn-2 position of the glycerol backbone. PA is then transferred to the inner mitochondrial membrane to continue cardiolipin synthesis. Fourth, magnesium-dependent phosphatidate cytidylyltransferase catalyzes the conversion of PA into CDP-diacylglycerol. Fifth, CDP-diacylglycerol--glycerol-3-phosphate 3-phosphatidyltransferase synthesizes phosphatidylglycerophosphate (PGP). Sixth, phosphatidylglycerophosphatase and protein-tyrosine phosphatase dephosphorylates PGP to form phosphatidylglycerol (PG). Last, cardiolipin synthase catalyzes the synthesis of cardiolipin by transferring a phosphatidyl group from a second CDP-diacylglycerol to PG. It requires a divalent metal cation cofactor.

References
PMID 16678169, PMID 21173190, PMID 22409430, PMID 18238778, PMID 16460752, PMID 24549054, PMID 7772607, PMID 14702039, PMID 17974005